One subsystem of phaeogem Phytophthora infestans, a genome-scale metabolic model of Phytophthora infestans: 4 reactions and 11 genes.

- a tRNA precursor with a 5' extension and a short 3' extension + H2O => a tRNA precursor with a short 3' extension + a tRNA fragment in the cytosol. RNase P, encoded by (PITG_17724T0) or (PITG_02924T0) or (PITG_10163T0) or (PITG_21600T0) or (PITG_07174T0) or (PITG_00396T0) or (PITG_07571T0) or (PITG_08324T0) or (PITG_03766T0) or (PITG_17748T0).
- a tRNA precursor with a short 3' extension => an uncharged tRNA + a nucleoside 5'-monophosphate in the cytosol. RXN0-6484, encoded by PITG_02959T0.
- a tRNA precursor with a 5' extension and a short 3' extension => a tRNA precursor with a 5' extension + a ribonucleoside 5'-monophosphate in the cytosol. RXN0-6483, encoded by PITG_02959T0.
- a tRNA precursor with a 5' extension + H2O => an uncharged tRNA + a tRNA fragment in the cytosol. RXN0-6480, encoded by (PITG_02924T0) or (PITG_21600T0) or (PITG_07174T0) or (PITG_10163T0) or (PITG_17724T0) or (PITG_00396T0) or (PITG_08324T0) or (PITG_07571T0) or (PITG_03766T0) or (PITG_17748T0).

Genes: PITG_17724T0, PITG_02924T0, PITG_10163T0, PITG_21600T0, PITG_07174T0, PITG_00396T0, PITG_07571T0, PITG_08324T0, PITG_03766T0, PITG_17748T0, PITG_02959T0

Subsystem: tRNA processing